Butanoate metabolism in an organism or community that the file does not name
Subsystem of Model Exported from COBRA Toolbox (emilpaulitz/PCM), a genome-scale metabolic model of an organism or community that the file does not name. It holds 9 reactions and 23 genes.

reaction | equation | compartment | EC | gene rule | PMID
R00226: pyruvate:pyruvate acetaldehydetransferase (decarboxylating); | 2 Pyruvate + H+, proton → CO2, carbon dioxide + 2-Acetolactate | chloroplast | 2.2.1.6 | LOC116248091 or LOC116257579 | -
R02164: succinate:quinone oxidoreductase | Quinone + Succinate → 2 H+, proton + Fumarate + Hydroquinone | chloroplast | 1.3.5.1 | lcl_NC_045139.1_prot_XP_031476348.1_993 | -
R03544: rxn02527 | NADH + H+, proton + Butanal → NAD+ + 1-Butanol | chloroplast | 1.1.1.- | lcl_NC_045150.1_prot_XP_031503997.1_797 | -
R03545: rxn02528 | NADPH + H+, proton + Butanal → NADP+ + 1-Butanol | chloroplast | 1.1.1.- | lcl_NC_045150.1_prot_XP_031503997.1_797 | -
R01648: 4-aminobutanoate:2-oxoglutarate aminotransferase | alpha-Ketoglutarate, 2-Oxoglutarate + H+, proton + 4-Aminobutanoate ⇌ Glutamate + Succinate semialdehyde | chloroplast | 2.6.1.19 | Potri.016G018500 or Potri.006G020900 | -
R00261: L-glutamate 1-carboxy-lyase (4-aminobutanoate-forming) | Glutamate + H+, proton → CO2, carbon dioxide + 4-Aminobutanoate | chloroplast | 4.1.1.15 | Potri.T059300 or Potri.010G100500 or Potri.T059200 or Potri.008G141100 or Potri.004G075300 or Potri.004G075200 or Potri.012G039000 | -
R00713: succinate-semialdehyde:NAD+ oxidoreductase | H2O, water + NAD+ + Succinate semialdehyde → NADH + H+, proton + Succinate | chloroplast | 1.2.1.16, 1.2.1.24 | Potri.016G102000 or Potri.010G174000 or Potri.008G081900 | -
R01360: (S)-3-hydroxy-3-methylglutaryl-CoA acetoacetate-lyase (acetyl-CoA-forming) | (S)-3-Hydroxy-3-methylglutaryl-CoA → [FA0705] CoA 2:0 [Acetyl coenzyme A] + 4 H+, proton + Acetoacetate | chloroplast | 4.1.3.4 | Potri.001G274100 or Potri.009G068600 or Potri.006G036800 or Potri.016G035100 | -
R01978: acetyl-CoA:acetoacetyl-CoA C-acetyltransferase (thioester-hydrolysing, carboxymethyl-forming) | H2O, water + [FA0705] CoA 2:0 [Acetyl coenzyme A] + Acetoacetyl-CoA → CoA + (S)-3-Hydroxy-3-methylglutaryl-CoA | chloroplast | 2.3.3.10 | Potri.003G120300 or Potri.001G111700 or Potri.003G120400 | -

Genes: LOC116248091, LOC116257579, lcl_NC_045139.1_prot_XP_031476348.1_993, lcl_NC_045150.1_prot_XP_031503997.1_797, Potri.016G102000, Potri.010G174000, Potri.008G081900, Potri.001G274100, Potri.009G068600, Potri.006G036800, Potri.016G035100, Potri.003G120300, Potri.001G111700, Potri.003G120400, Potri.016G018500, Potri.006G020900, Potri.T059300, Potri.010G100500, Potri.T059200, Potri.008G141100, Potri.004G075300, Potri.004G075200, Potri.012G039000